Ruminococcus_obeum (ChildrenGutMicrobialGEMs): Reactions with no subsystem (part 2 of 3)
Organism: Blautia obeum
473 reactions.

130. 8-methyl-decanoyl-ACP:malonyl-[acyl-carrier-protein] C-acyltransferase (decarboxylating), EC 2.3.1.0
   H+ + Malonyl-acyl-carrierprotein- + 8-methyl-decanoyl-ACP → CO2 + ACP + 10-methyl-3-oxo-dodecanoyl-ACP  (cyrosol)

131. 10-methyl-3-oxo-dodecanoyl-ACP:NADP+ oxidoreductase, EC 1.1.1.0
   H+ + NADPH + 10-methyl-3-oxo-dodecanoyl-ACP ⇌ NADP + 10-methyl-3-hydroxy-dodecanoyl-ACP  (cyrosol)

132. 10-methyl-3-hydroxy-dodecanoyl-ACP hydro-lyase, EC 4.2.1.0
   10-methyl-3-hydroxy-dodecanoyl-ACP → H2O + 10-methyl-trans-dodec-2-enoyl-ACP  (cyrosol)
   Genes: unknown gene

133. 10-methyl-trans-dodec-2-enoyl-ACP:NAD+ oxidoreductase (A-specific), EC 1.3.1.0
   H+ + NADH + 10-methyl-trans-dodec-2-enoyl-ACP → NAD + 10-methyl-dodecanoyl-ACP  (cyrosol)
   Genes: unknown gene

134. 10-methyl-dodecanoyl-ACP:malonyl-[acyl-carrier-protein] C-acyltransferase (decarboxylating), EC 2.3.1.0
   H+ + Malonyl-acyl-carrierprotein- + 10-methyl-dodecanoyl-ACP → CO2 + ACP + 12-methyl-3-oxo-tetra-decanoyl-ACP  (cyrosol)

135. 12-methyl-3-oxo-tetra-decanoyl-ACP:NADP+ oxidoreductase, EC 1.1.1.0
   H+ + NADPH + 12-methyl-3-oxo-tetra-decanoyl-ACP ⇌ NADP + 12-methyl-3-hydroxy-tetra-decanoyl-ACP  (cyrosol)

136. 12-methyl-3-hydroxy-tetra-decanoyl-ACP hydro-lyase, EC 4.2.1.0
   12-methyl-3-hydroxy-tetra-decanoyl-ACP → H2O + 12-methyl-trans-tetra-dec-2-enoyl-ACP  (cyrosol)
   Genes: unknown gene

137. 12-methyl-trans-tetra-dec-2-enoyl-ACP:NAD+ oxidoreductase (A-specific), EC 1.3.1.0
   H+ + NADH + 12-methyl-trans-tetra-dec-2-enoyl-ACP → NAD + 12-methyl-tetra-decanoyl-ACP  (cyrosol)
   Genes: unknown gene

138. 12-methyl-tetra-decanoyl-ACP:malonyl-[acyl-carrier-protein] C-acyltransferase (decarboxylating), EC 2.3.1.0
   H+ + Malonyl-acyl-carrierprotein- + 12-methyl-tetra-decanoyl-ACP → CO2 + ACP + 14-methyl-3-oxo-hexa-decanoyl-ACP  (cyrosol)

139. 14-methyl-3-oxo-hexa-decanoyl-ACP:NADP+ oxidoreductase, EC 1.1.1.0
   H+ + NADPH + 14-methyl-3-oxo-hexa-decanoyl-ACP ⇌ NADP + 14-methyl-3-hydroxy-hexa-decanoyl-ACP  (cyrosol)

140. 14-methyl-3-hydroxy-hexa-decanoyl-ACP hydro-lyase, EC 4.2.1.0
   14-methyl-3-hydroxy-hexa-decanoyl-ACP → H2O + 14-methyl-trans-hexa-dec-2-enoyl-ACP  (cyrosol)
   Genes: unknown gene

141. 14-methyl-trans-hexa-dec-2-enoyl-ACP:NAD+ oxidoreductase (A-specific), EC 1.3.1.0
   H+ + NADH + 14-methyl-trans-hexa-dec-2-enoyl-ACP → NAD + 14-methyl-hexa-decanoyl-ACP  (cyrosol)
   Genes: unknown gene

142. 5-methyl-3-oxo-hexanoyl-ACP:NADP+ oxidoreductase, EC 1.1.1.0
   H+ + NADPH + 5-methyl-3-oxo-hexanoyl-ACP ⇌ NADP + 5-methyl-3-hydroxy-hexanoyl-ACP  (cyrosol)

143. 5-methyl-3-hydroxy-hexanoyl-ACP hydro-lyase, EC 4.2.1.0
   5-methyl-3-hydroxy-hexanoyl-ACP → H2O + 5-methyl-trans-hex-2-enoyl-ACP  (cyrosol)
   Genes: unknown gene

144. 5-methyl-trans-hex-2-enoyl-ACP:NAD+ oxidoreductase (A-specific), EC 1.3.1.0
   H+ + NADH + 5-methyl-trans-hex-2-enoyl-ACP → NAD + 5-methyl-hexanoyl-ACP  (cyrosol)
   Genes: unknown gene

145. 5-methyl-hexanoyl-ACP:malonyl-[acyl-carrier-protein] C-acyltransferase (decarboxylating), EC 2.3.1.0
   H+ + Malonyl-acyl-carrierprotein- + 5-methyl-hexanoyl-ACP → CO2 + ACP + 7-methyl-3-oxo-octanoyl-ACP  (cyrosol)

146. 7-methyl-3-oxo-octanoyl-ACP:NADP+ oxidoreductase, EC 1.1.1.0
   H+ + NADPH + 7-methyl-3-oxo-octanoyl-ACP ⇌ NADP + 7-methyl-3-hydroxy-octanoyl-ACP  (cyrosol)

147. 7-methyl-3-hydroxy-octanoyl-ACP hydro-lyase, EC 4.2.1.0
   7-methyl-3-hydroxy-octanoyl-ACP → H2O + 7-methyl-trans-oct-2-enoyl-ACP  (cyrosol)
   Genes: unknown gene

148. 7-methyl-trans-oct-2-enoyl-ACP:NAD+ oxidoreductase (A-specific), EC 1.3.1.0
   H+ + NADH + 7-methyl-trans-oct-2-enoyl-ACP → NAD + 7-methyl-octanoyl-ACP  (cyrosol)
   Genes: unknown gene

149. 7-methyl-octanoyl-ACP:malonyl-[acyl-carrier-protein] C-acyltransferase (decarboxylating), EC 2.3.1.0
   H+ + Malonyl-acyl-carrierprotein- + 7-methyl-octanoyl-ACP → CO2 + ACP + 9-methyl-3-oxo-decanoyl-ACP  (cyrosol)

150. 9-methyl-3-oxo-decanoyl-ACP:NADP+ oxidoreductase, EC 1.1.1.0
   H+ + NADPH + 9-methyl-3-oxo-decanoyl-ACP ⇌ NADP + 9-methyl-3-hydroxy-decanoyl-ACP  (cyrosol)

151. 9-methyl-3-hydroxy-decanoyl-ACP hydro-lyase, EC 4.2.1.0
   9-methyl-3-hydroxy-decanoyl-ACP → H2O + 9-methyl-trans-dec-2-enoyl-ACP  (cyrosol)
   Genes: unknown gene

152. 9-methyl-trans-dec-2-enoyl-ACP:NAD+ oxidoreductase (A-specific), EC 1.3.1.0
   H+ + NADH + 9-methyl-trans-dec-2-enoyl-ACP → NAD + 9-methyl-decanoyl-ACP  (cyrosol)
   Genes: unknown gene

153. 9-methyl-decanoyl-ACP:malonyl-[acyl-carrier-protein] C-acyltransferase (decarboxylating), EC 2.3.1.0
   H+ + Malonyl-acyl-carrierprotein- + 9-methyl-decanoyl-ACP → CO2 + ACP + 11-methyl-3-oxo-dodecanoyl-ACP  (cyrosol)

154. 11-methyl-3-oxo-dodecanoyl-ACP:NADP+ oxidoreductase, EC 1.1.1.0
   H+ + NADPH + 11-methyl-3-oxo-dodecanoyl-ACP ⇌ NADP + 11-methyl-3-hydroxy-dodecanoyl-ACP  (cyrosol)

155. 11-methyl-3-hydroxy-dodecanoyl-ACP hydro-lyase, EC 4.2.1.0
   11-methyl-3-hydroxy-dodecanoyl-ACP → H2O + 11-methyl-trans-dodec-2-enoyl-ACP  (cyrosol)
   Genes: unknown gene

156. 11-methyl-trans-dodec-2-enoyl-ACP:NAD+ oxidoreductase (A-specific), EC 1.3.1.0
   H+ + NADH + 11-methyl-trans-dodec-2-enoyl-ACP → NAD + 11-methyl-dodecanoyl-ACP  (cyrosol)
   Genes: unknown gene

157. 11-methyl-dodecanoyl-ACP:malonyl-[acyl-carrier-protein] C-acyltransferase (decarboxylating), EC 2.3.1.0
   H+ + Malonyl-acyl-carrierprotein- + 11-methyl-dodecanoyl-ACP → CO2 + ACP + 13-methyl-3-oxo-tetra-decanoyl-ACP  (cyrosol)

158. 13-methyl-3-oxo-tetra-decanoyl-ACP:NADP+ oxidoreductase, EC 1.1.1.0
   H+ + NADPH + 13-methyl-3-oxo-tetra-decanoyl-ACP ⇌ NADP + 13-methyl-3-hydroxy-tetra-decanoyl-ACP  (cyrosol)

159. 13-methyl-3-hydroxy-tetra-decanoyl-ACP hydro-lyase, EC 4.2.1.0
   13-methyl-3-hydroxy-tetra-decanoyl-ACP → H2O + 13-methyl-trans-tetra-dec-2-enoyl-ACP  (cyrosol)
   Genes: unknown gene

160. 13-methyl-trans-tetra-dec-2-enoyl-ACP:NAD+ oxidoreductase (A-specific), EC 1.3.1.0
   H+ + NADH + 13-methyl-trans-tetra-dec-2-enoyl-ACP → NAD + 13-methyl-tetra-decanoyl-ACP  (cyrosol)
   Genes: unknown gene

161. 13-methyl-tetra-decanoyl-ACP:malonyl-[acyl-carrier-protein] C-acyltransferase (decarboxylating), EC 2.3.1.0
   H+ + Malonyl-acyl-carrierprotein- + 13-methyl-tetra-decanoyl-ACP → CO2 + ACP + 15-methyl-3-oxo-hexa-decanoyl-ACP  (cyrosol)

162. 15-methyl-3-oxo-hexa-decanoyl-ACP:NADP+ oxidoreductase, EC 1.1.1.0
   H+ + NADPH + 15-methyl-3-oxo-hexa-decanoyl-ACP ⇌ NADP + 15-methyl-3-hydroxy-hexa-decanoyl-ACP  (cyrosol)

163. 15-methyl-3-hydroxy-hexa-decanoyl-ACP hydro-lyase, EC 4.2.1.0
   15-methyl-3-hydroxy-hexa-decanoyl-ACP → H2O + 15-methyl-trans-hexa-dec-2-enoyl-ACP  (cyrosol)
   Genes: unknown gene

164. 15-methyl-trans-hexa-dec-2-enoyl-ACP:NAD+ oxidoreductase (A-specific), EC 1.3.1.0
   H+ + NADH + 15-methyl-trans-hexa-dec-2-enoyl-ACP → NAD + 15-methyl-hexa-decanoyl-ACP  (cyrosol)
   Genes: unknown gene

165. 1-octadec-7-enoyl-sn-glycerol 3-phosphate O-acyltransferase (n-C18:1), EC 2.3.1.51
   1-octadec-11-enoyl-sn-glycerol 3-phosphate + Octadecenoyl-ACP → ACP + 1,2-dioctadec-11-enoyl-sn-glycerol 3-phosphate  (cyrosol)

166. CDP-diacylglycerol synthetase (n-C18:1), EC 2.7.7.41
   CTP + 1,2-dioctadec-11-enoyl-sn-glycerol 3-phosphate ⇌ PPi + CDP-1,2-dioctadec-11-enoylglycerol  (cyrosol)

167. Phosphatidylserine syntase (n-C18:1), EC 2.7.8.8
   L-Serine + CDP-1,2-dioctadec-11-enoylglycerol → H+ + CMP + phosphatidylserine dioctadec-11-enoyl  (cyrosol)

168. Phosphatidylserine decarboxylase (n-C18:1), EC 4.1.1.65
   2 H+ + phosphatidylserine dioctadec-11-enoyl ⇌ CO2 + phosphatidylethanolamine dioctadec-11-enoyl  (cyrosol)

169. Phosphatidylglycerol synthase (n-C18:0), EC 2.7.8.5
   Glycerol-3-phosphate + CDP-1,2-dioctadecanoylglycerol ⇌ CMP + Phosphatidylglycerophosphate dioctadecanoyl  (cyrosol)

170. glycerol-3-phosphate acyltransferase (C14:0), EC 2.3.1.15
   Glycerol-3-phosphate + Myristoyl-ACP → ACP + 1-tetradecanoyl-sn-glycerol 3-phosphate  (cyrosol)

171. 1-tetradecanoyl-sn-glycerol 3-phosphate O-acyltransferase (n-C14:0), EC 2.3.1.51
   1-tetradecanoyl-sn-glycerol 3-phosphate + Myristoyl-ACP → ACP + 1,2-ditetradecanoyl-sn-glycerol 3-phosphate  (cyrosol)

172. Lysophospholipase L2 (2-acylglycerophosphotidate, n-C14:0), EC 3.1.1.5
   H2O + 2-tetradecanoyl-sn-glycerol 3-phosphate ⇌ H+ + Glycerol-3-phosphate + Myristic acid  (cyrosol)

173. Phosphatidylglycerol synthase (n-C12:0), EC 2.7.8.5
   Glycerol-3-phosphate + CDP-1,2-didodecanoylglycerol ⇌ CMP + Phosphatidylglycerophosphate didodecanoyl  (cyrosol)

174. Lysophospholipase L1 (2-acylglycerophosphotidate, n-C12:0) (periplasm), EC 3.1.1.5
   H2O + 1-dodecanoyl-sn-glycerol 3-phosphate ⇌ H+ + Glycerol-3-phosphate + ddca  (cyrosol)

175. Lysophospholipase L2 (2-acylglycerophosphotidate, n-C16:0), EC 3.1.1.5
   H2O + 2-hexadecanoyl-sn-glycerol 3-phosphate ⇌ H+ + Glycerol-3-phosphate + Palmitate  (cyrosol)

176. glycerol-3-phosphate acyltransferase (C14:1), EC 2.3.1.15
   Glycerol-3-phosphate + Tetradecenoyl-ACP → ACP + 1-tetradec-7-enoyl-sn-glycerol 3-phosphate  (cyrosol)

177. 1-tetradec-7-enoyl-sn-glycerol 3-phosphate O-acyltransferase (n-C14:1), EC 2.3.1.51
   Tetradecenoyl-ACP + 1-tetradec-7-enoyl-sn-glycerol 3-phosphate → ACP + 1,2-ditetradec-7-enoyl-sn-glycerol 3-phosphate  (cyrosol)

178. CDP-diacylglycerol synthetase (n-C14:1), EC 2.7.7.41
   CTP + 1,2-ditetradec-7-enoyl-sn-glycerol 3-phosphate ⇌ PPi + CDP-1,2-ditetradec-7-enoylglycerol  (cyrosol)

179. Phosphatidylserine syntase (n-C14:1), EC 2.7.8.8
   L-Serine + CDP-1,2-ditetradec-7-enoylglycerol → H+ + CMP + phosphatidylserine ditetradec-7-enoyl  (cyrosol)

180. Phosphatidylserine decarboxylase (n-C14:1), EC 4.1.1.65
   2 H+ + phosphatidylserine ditetradec-7-enoyl ⇌ CO2 + phosphatidylethanolamine ditetradec-7-enoyl  (cyrosol)

181. Lysophospholipase L1 (2-acylglycerophosphotidate, n-C14:1) (periplasm), EC 3.1.1.5
   H2O + 1-tetradec-7-enoyl-sn-glycerol 3-phosphate → H+ + Glycerol-3-phosphate + tetradecenoate  (cyrosol)

182. glycerol-3-phosphate acyltransferase (C12:0), EC 2.3.1.15
   Glycerol-3-phosphate + Dodecanoyl-ACP → ACP + 1-dodecanoyl-sn-glycerol 3-phosphate  (cyrosol)

183. 1-tetradecanoyl-sn-glycerol 3-phosphate O-acyltransferase (n-C12:0), EC 2.3.1.51
   1-dodecanoyl-sn-glycerol 3-phosphate + Dodecanoyl-ACP → ACP + 1,2-didodecanoyl-sn-glycerol 3-phosphate  (cyrosol)

184. CDP-diacylglycerol synthetase (n-C12:0), EC 2.7.7.41
   CTP + 1,2-didodecanoyl-sn-glycerol 3-phosphate ⇌ PPi + CDP-1,2-didodecanoylglycerol  (cyrosol)

185. Phosphatidylserine syntase (n-C12:0), EC 2.7.8.8
   L-Serine + CDP-1,2-didodecanoylglycerol → H+ + CMP + phosphatidylserine didodecanoyl  (cyrosol)

186. Phosphatidylserine decarboxylase (n-C12:0), EC 4.1.1.65
   2 H+ + phosphatidylserine didodecanoyl ⇌ CO2 + phosphatidylethanolamine didodecanoyl  (cyrosol)

187. Phosphatidylglycerol synthase (n-C16:1), EC 2.7.8.5
   Glycerol-3-phosphate + CDP-1,2-dihexadec-9-enoylglycerol ⇌ CMP + Phosphatidylglycerophosphate dihexadec-9-enoyl  (cyrosol)

188. glycerol-3-phosphate acyltransferase (C16:1), EC 2.3.1.15
   Glycerol-3-phosphate + Hexadecenoyl-ACP → 1-hexadec-9-enoyl-sn-glycerol 3-phosphate + ACP  (cyrosol)

189. 1-hexadec-7-enoyl-sn-glycerol 3-phosphate O-acyltransferase (n-C16:1), EC 2.3.1.51
   1-hexadec-9-enoyl-sn-glycerol 3-phosphate + Hexadecenoyl-ACP → ACP + 1,2-dihexadec-9-enoyl-sn-glycerol 3-phosphate  (cyrosol)

190. CDP-diacylglycerol synthetase (n-C16:1), EC 2.7.7.41
   CTP + 1,2-dihexadec-9-enoyl-sn-glycerol 3-phosphate ⇌ PPi + CDP-1,2-dihexadec-9-enoylglycerol  (cyrosol)

191. Phosphatidylserine syntase (n-C16:1), EC 2.7.8.8
   L-Serine + CDP-1,2-dihexadec-9-enoylglycerol → H+ + CMP + phosphatidylserine dihexadec-9-enoyl  (cyrosol)

192. Phosphatidylserine decarboxylase (n-C16:1), EC 4.1.1.65
   2 H+ + phosphatidylserine dihexadec-9-enoyl ⇌ CO2 + phosphatidylethanolamine dihexadec-9enoyl  (cyrosol)

193. Lysophospholipase L1 (2-acylglycerophosphoethanolamine, n-C14:1) (periplasm), EC 3.1.1.5
   H2O + 1-Acyl-sn-glycero-3-phosphoethanolamine tetradec-7-enoyl ⇌ H+ + Glycerophosphoethanolamine + tetradecenoate  (cyrosol)

194. Lysophospholipase L1 (2-acylglycerophosphoethanolamine, n-C16:1) (periplasm), EC 3.1.1.5
   H2O + 1-Acyl-sn-glycero-3-phosphoethanolamine hexadec-9-enoyl ⇌ H+ + hexadecenoate + Glycerophosphoethanolamine  (cyrosol)

195. Lysophospholipase L1 (2-acylglycerophosphoethanolamine, n-C18:1) (periplasm), EC 3.1.1.5
   H2O + L-2-Lysophosphatidylethanolamine ⇌ H+ + octadecenoate + Glycerophosphoethanolamine  (cyrosol)

196. Lysophospholipase L2 (2-acylglycerophosphoethanolamine, n-C18:1), EC 3.1.1.5
   H2O + 2-Acyl-sn-glycero-3-phosphoethanolamine octadec-11-enoyl ⇌ H+ + octadecenoate + Glycerophosphoethanolamine  (cyrosol)

197. Lysophospholipase L1 (2-acylglycerophosphoethanolamine, n-C12:0) (periplasm), EC 3.1.1.5
   H2O + 1-Acyl-sn-glycero-3-phosphoethanolamine dodecanoyl ⇌ H+ + Glycerophosphoethanolamine + ddca  (cyrosol)

198. Lysophospholipase L1 (2-acylglycerophosphoethanolamine, n-C18:0) (periplasm), EC 3.1.1.5
   H+ + H2O + L-2-Lysophosphatidylethanolamine ⇌ Glycerophosphoethanolamine + ocdca  (cyrosol)

199. Lysophospholipase L1 (2-acylglycerophosphoethanolamine, n-C16:0) (periplasm), EC 3.1.1.5
   H2O + 1-Acyl-sn-glycero-3-phosphoethanolamine hexadecanoyl ⇌ H+ + Glycerophosphoethanolamine + Palmitate  (cyrosol)

200. Lysophospholipase L2 (2-acylglycerophosphoethanolamine, n-C16:0), EC 3.1.1.5
   H2O + 2-Acyl-sn-glycero-3-phosphoethanolamine (n-C16:0) ⇌ H+ + Glycerophosphoethanolamine + Palmitate  (cyrosol)

201. Lysophospholipase L2 (2-acylglycerophosphoglycerol, n-C16:0), EC 3.1.1.5
   H2O + 2-Acyl-sn-glycero-3-phosphoglycerol hexadecanoyl ⇌ H+ + Glycerophosphoglycerol + Palmitate  (cyrosol)

202. Lysophospholipase L1 (2-acylglycerophosphoglycerol, n-C16:0) (periplasm), EC 3.1.1.5
   H2O + 1-Acyl-sn-glycero-3-phosphoglycerol hexadecanoyl ⇌ H+ + Glycerophosphoglycerol + Palmitate  (cyrosol)

203. Lysophospholipase L1 (2-acylglycerophosphoglycerol, n-C18:0) (periplasm), EC 3.1.1.5
   H2O + 1-Acyl-sn-glycero-3-phosphoglycerol octadecanoyl ⇌ H+ + Glycerophosphoglycerol + ocdca  (cyrosol)

204. Lysophospholipase L2 (2-acylglycerophosphoglycerol, n-C18:0), EC 3.1.1.5
   H2O + 2-Acyl-sn-glycero-3-phosphoglycerol octadecanoyl ⇌ H+ + Glycerophosphoglycerol + ocdca  (cyrosol)

205. fatty-acid--CoA ligase (octadecanoate), EC 6.2.1.3
   H+ + ATP + CoA + ocdca → PPi + AMP + strcoa  (cyrosol)

206. stearoyl-1-acylglycerol-3-phosphate O-acyltransferase, EC 2.3.1.51
   1-octadecanoyl-sn-glycerol 3-phosphate + strcoa → CoA + 1,2-dioctadecanoyl-sn-glycerol 3-phosphate  (cyrosol)

207. CDP-diacylglycerol synthetase (n-C18:0), EC 2.7.7.41
   CTP + 1,2-dioctadecanoyl-sn-glycerol 3-phosphate ⇌ PPi + CDP-1,2-dioctadecanoylglycerol  (cyrosol)

208. Phosphatidylserine syntase (n-C18:0), EC 2.7.8.8
   L-Serine + CDP-1,2-dioctadecanoylglycerol → H+ + CMP + phosphatidylserine dioctadecanoyl  (cyrosol)

209. Phosphatidylserine decarboxylase (n-C18:0), EC 4.1.1.65
   2 H+ + phosphatidylserine dioctadecanoyl ⇌ CO2 + phosphatidylethanolamine dioctadecanoyl  (cyrosol)

210. diacylglycerol kinase (n-C18:0), EC 2.7.1.107
   ADP + 1,2-dioctadecanoyl-sn-glycerol 3-phosphate → ATP + 1,2-Diacyl-sn-glycerol dioctadecanoyl  (cyrosol)
   Genes: unknown gene

211. stearoyl-UDP-glucosyltransferase (monoglucosyl)
   UDP-glucose + 1,2-Diacyl-sn-glycerol dioctadecanoyl → UDP + Monoglucosyl-1,2 distearoylglycerol  (cyrosol)
   Genes: unknown gene

212. stearoyl-UDP-glucosyltransferase (diglucosyl)
   UDP-glucose + Monoglucosyl-1,2 distearoylglycerol → UDP + Diglucosyl-1,2 distearoylglycerol  (cyrosol)
   Genes: unknown gene

213. stearoyl-lipoteichoic acid synthesis (n=24), linked, unsubstituted, EC 2.7.8.12
   24 CDPglycerol + Diglucosyl-1,2 distearoylglycerol → 24 CMP + Stearoyllipoteichoic acid (n=24), linked, unsubstituted  (cyrosol)
   Genes: unknown gene

214. stearoyl-lipoteichoic acid synthesis (n=24), linked, glucose substituted, EC 2.4.1.52
   24 UDP-glucose + Stearoyllipoteichoic acid (n=24), linked, unsubstituted → 24 UDP + Stearoyllipoteichoic acid (n=24), linked, glucose substituted  (cyrosol)
   Genes: unknown gene

215. stearoyl-lipoteichoic acid synthesis (n=24), unlinked, D-alanine substituted
   24 ATP + 24 D-Alanine + Stearoyllipoteichoic acid (n=24), linked, unsubstituted → 24 PPi + 24 AMP + Stearoyllipoteichoic acid (n=24), linked, D-alanine substituted  (cyrosol)
   Genes: unknown gene

216. stearoyl-lipoteichoic acid synthesis (n=24), linked, N-acetylglucosamine substituted, EC 2.7.8.-
   24 UDP-N-acetylglucosamine + Stearoyllipoteichoic acid (n=24), linked, unsubstituted → 24 UDP + Stearoyllipoteichoic acid (n=24), linked, N-acetyl-D-glucosamine  (cyrosol)
   Genes: unknown gene

217. Lysophospholipase L2 (2-acylglycerophosphoethanolamine, n-C18:0), EC 3.1.1.5
   H2O + 2-Acyl-sn-glycero-3-phosphoethanolamine (n-C18:0) ⇌ H+ + Glycerophosphoethanolamine + ocdca  (cyrosol)

218. Lysophospholipase L2 (2-acylglycerophosphoethanolamine, n-C12:0), EC 3.1.1.5
   H2O + 2-Acyl-sn-glycero-3-phosphoethanolamine dodecanoyl ⇌ H+ + Glycerophosphoethanolamine + ddca  (cyrosol)

219. Lysophospholipase L2 (2-acylglycerophosphoethanolamine, n-C16:1), EC 3.1.1.5
   H2O + 2-Acyl-sn-glycero-3-phosphoethanolamine hexadec-9-enoyl ⇌ H+ + hexadecenoate + Glycerophosphoethanolamine  (cyrosol)

220. Lysophospholipase L1 (2-acylglycerophosphoethanolamine, n-C14:0) (periplasm), EC 3.1.1.5
   H2O + 1-Acyl-sn-glycero-3-phosphoethanolamine tetradecanoyl ⇌ H+ + Glycerophosphoethanolamine + Myristic acid  (cyrosol)

221. Lysophospholipase L2 (2-acylglycerophosphoethanolamine, n-C14:0), EC 3.1.1.5
   H2O + 2-Acyl-sn-glycero-3-phosphoethanolamine tetradecanoyl ⇌ H+ + Glycerophosphoethanolamine + Myristic acid  (cyrosol)

222. fatty-acid--CoA ligase (tetradecanoate), EC 6.2.1.3
   H+ + ATP + CoA + Myristic acid → PPi + AMP + Myristoyl-CoA  (cyrosol)

223. Lysophospholipase L1 (2-acylglycerophosphoglycerol, n-C14:0) (periplasm), EC 3.1.1.5
   H2O + 1-Acyl-sn-glycero-3-phosphoglycerol tetradecanoyl ⇌ H+ + Glycerophosphoglycerol + Myristic acid  (cyrosol)

224. Lysophospholipase L1 (2-acylglycerophosphoglycerol, n-C12:0) (periplasm), EC 3.1.1.5
   H2O + 1-Acyl-sn-glycero-3-phosphoglycerol dodecanoyl ⇌ H+ + Glycerophosphoglycerol + ddca  (cyrosol)

225. Lysophospholipase L2 (2-acylglycerophosphoglycerol, n-C12:0), EC 3.1.1.5
   H2O + 2-Acyl-sn-glycero-3-phosphoglycerol dodecanoyl ⇌ H+ + Glycerophosphoglycerol + ddca  (cyrosol)

226. Lysophospholipase L2 (2-acylglycerophosphoglycerol, n-C16:1), EC 3.1.1.5
   H2O + 2-Acyl-sn-glycero-3-phosphoglycerol hexadec-9-enoyl ⇌ H+ + Glycerophosphoglycerol + hexadecenoate  (cyrosol)

227. Lysophospholipase L2 (2-acylglycerophosphoglycerol, n-C14:0), EC 3.1.1.5
   H2O + 2-Acyl-sn-glycero-3-phosphoglycerol tetradecanoyl ⇌ H+ + Glycerophosphoglycerol + Myristic acid  (cyrosol)

228. fatty-acid--CoA ligase (hexadecenoate), peroxisomal, EC 6.2.1.3
   H+ + ATP + CoA + hexadecenoate → PPi + AMP + Hexadecenoyl-CoA  (cyrosol)

229. Phospholipase A1 (phosphatidylethanolamine, n-C18:0) (periplasm), EC 3.1.1.32
   H+ + ocdca + 2-Acyl-sn-glycero-3-phosphoethanolamine (n-C18:0) → H2O + phosphatidylethanolamine dioctadecanoyl  (cyrosol)
   Genes: unknown gene

230. Phospholipase A1 (phosphatidylglycerol, n-C18:0) (periplasm), EC 3.1.1.32
   H+ + ocdca + 2-Acyl-sn-glycero-3-phosphoglycerol octadecanoyl → H2O + Phosphatidylglycerol dioctadecanoyl  (cyrosol)
   Genes: unknown gene

231. fatty-acid--CoA ligase (octadecenoate), EC 6.2.1.3
   H+ + ATP + CoA + octadecenoate → PPi + AMP + Octadecenoyl-CoA  (cyrosol)

232. Fatty acid oxidation (double bond on odd num. carbon), peroxisomal
   8 CoA + 8 H2O + 8 NAD + 7 O2 + Octadecenoyl-CoA → 8 H+ + 9 Acetyl-CoA + 8 NADH + 7 H2O2  (cyrosol)
   Genes: unknown gene

233. Acetyl-CoA:maltose O-acetyltransferase, EC 2.3.1.79
   Acetyl-CoA + Maltose → CoA + Acetyl-maltose  (cyrosol)

234. Acetyl-CoA:carbon-dioxide ligase (ADP-forming), EC 6.4.1.2
   Acetyl-CoA + Carboxybiotin-carboxyl-carrier protein → Malonyl-CoA + Holo-[carboxylase]  (cyrosol)

235. biotin-carboxyl-carrier-protein:carbon-dioxide ligase (ADP-forming), EC 6.3.4.14
   ATP + Holo-[carboxylase] + H2CO3 ⇌ H+ + ADP + Phosphate + Carboxybiotin-carboxyl-carrier protein  (cyrosol)

236. rxn05938, EC 1.2.7.1
   H+ + CO2 + Acetyl-CoA + Reducedferredoxin ⇌ CoA + Pyruvate + Oxidizedferredoxin  (cyrosol)

237. Galactitol transport via PEP:Pyr PTS
   Phosphoenolpyruvate [cyrosol] + Dulcose [extracellular] ⇌ Pyruvate [cyrosol] + Galactitol 1-phosphate [cyrosol]

238. Glucose-phosphotransferase (PTS) system
   Phosphoenolpyruvate [cyrosol] + D-Glucose [extracellular] ⇌ Pyruvate [cyrosol] + D-glucose-6-phosphate [cyrosol]

239. D-fructose transport via PEP:Pyr PTS
   Phosphoenolpyruvate [cyrosol] + D-Fructose [extracellular] ⇌ Pyruvate [cyrosol] + D-fructose-1-phosphate [cyrosol]

240. salicin transport via PEP:Pyr PTS
   Phosphoenolpyruvate [cyrosol] + Salicin [extracellular] ⇌ Pyruvate [cyrosol] + Salicin-6P [cyrosol]

241. mannitol transport via PEP:Pyr PTS
   Phosphoenolpyruvate [cyrosol] + D-Mannitol [extracellular] ⇌ Pyruvate [cyrosol] + D-mannitol-1-phosphate [cyrosol]

242. D-sorbitol transport via PEP:Pyr PTS
   Phosphoenolpyruvate [cyrosol] + Sorbitol [extracellular] ⇌ Pyruvate [cyrosol] + Sorbitol 6-phosphate [cyrosol]

243. D-glucosamine transport via PEP:Pyr PTS
   Phosphoenolpyruvate [cyrosol] + GLUM [extracellular] ⇌ Pyruvate [cyrosol] + D-Glucosamine phosphate [cyrosol]

244. 2-Acetolactate pyruvate-lyase (carboxylating), EC 2.2.1.6
   ALCTT + TPP ⇌ Pyruvate + 2-Hydroxyethyl-ThPP  (cyrosol)

245. N-Acetyl-D-glucosamine transport via PEP:Pyr PTS
   Phosphoenolpyruvate [cyrosol] + N-Acetyl-D-glucosamine [extracellular] ⇌ Pyruvate [cyrosol] + N-Acetyl-D-glucosamine 6-phosphate [cyrosol]

246. trehalose transport via PEP:Pyr PTS, EC 2.7.1.69
   Phosphoenolpyruvate [cyrosol] + TRHL [extracellular] ⇌ Pyruvate [cyrosol] + Trehalose 6-phosphate [cyrosol]

247. D-mannose transport via PEP:Pyr PTS
   Phosphoenolpyruvate [cyrosol] + D-Mannose [extracellular] ⇌ Pyruvate [cyrosol] + D-mannose-6-phosphate [cyrosol]

248. sucrose transport via PEP:Pyr PTS
   Phosphoenolpyruvate [cyrosol] + Sucrose [extracellular] ⇌ Pyruvate [cyrosol] + 6-Phosphosucrose [cyrosol]

249. maltose transport via PEP:Pyr PTS
   Phosphoenolpyruvate [cyrosol] + Maltose [extracellular] ⇌ Pyruvate [cyrosol] + maltose-6-phosphate [cyrosol]

250. arbutin transport via PEP:Pyr PTS
   Phosphoenolpyruvate [cyrosol] + Ursin [extracellular] ⇌ Pyruvate [cyrosol] + Arbutin-6P [cyrosol]

251. D-Amino acid dehydrogenase, EC 1.4.99.1
   Pyruvate + NH3 + FADH2 → H2O + D-Alanine + FAD  (cyrosol)
   Genes: unknown gene

252. (S)-2-Aceto-2-hydroxybutanoate pyruvate-lyase (carboxylating), EC 2.2.1.6
   2-Oxobutyrate + 2-Hydroxyethyl-ThPP ⇌ 2-Aceto-2-hydroxybutanoate + TPP  (cyrosol)

253. D-Glucose-6-phosphate ketol-isomerase, EC 5.3.1.9
   D-glucose-6-phosphate ⇌ D-fructose-6-phosphate  (cyrosol)

254. ATP:D-fructose 6-phosphotransferase, EC 2.7.1.1
   ATP + D-Fructose ⇌ ADP + D-fructose-6-phosphate  (cyrosol)

255. b-ketoacyl synthetase (n-C18:1), EC 2.3.1.41
   9 CoA + 8 CO2 + octadecenoate + 7 H2O + 15 NADP → 22 H+ + Acetyl-CoA + 15 NADPH + 8 Malonyl-CoA  (cyrosol)
   Genes: unknown gene

256. 1-octadecanoyl-sn-glycerol 3-phosphate O-acyltransferase (n-C18:0), EC 2.3.1.51
   Octadecanoyl-ACP + 1-octadecanoyl-sn-glycerol 3-phosphate → ACP + 1,2-dioctadecanoyl-sn-glycerol 3-phosphate  (cyrosol)

257. 1-hexadecanoyl-sn-glycerol 3-phosphate O-acyltransferase (n-C16:0), EC 2.3.1.51
   1-hexadecanoyl-sn-glycerol 3-phosphate + Palmitoyl-ACP → ACP + 1,2-dihexadecanoyl-sn-glycerol 3-phosphate  (cyrosol)

258. 4-methyl-3-oxo-pentanoyl-ACP:NADP+ oxidoreductase, EC 1.1.1.0
   H+ + NADPH + 4-methyl-3-oxo-pentanoyl-ACP ⇌ NADP + 4-methyl-3-hydroxy-pentanoyl-ACP  (cyrosol)

259. Dipeptide transport via ABC system (met-ala), EC 3.A.1.5.-
   ATP [cyrosol] + H2O [cyrosol] + met-L-ala-L [extracellular] → H+ [cyrosol] + ADP [cyrosol] + met-L-ala-L [cyrosol] + Phosphate [cyrosol]

260. aminopeptidase
   H+ + H2O + met-L-ala-L ⇌ L-Methionine + L-Alanine  (cyrosol)

261. aminopeptidase
   H2O + ala-L-Thr-L ⇌ L-Threonine + L-Alanine  (cyrosol)

262. aminopeptidase
   H2O + ala-L-glu-L ⇌ L-Alanine + L-Glutamate  (cyrosol)

263. GLUt4i
   Na+ [extracellular] + L-Glutamate [extracellular] ⇌ Na+ [cyrosol] + L-Glutamate [cyrosol]

264. GLUt2
   L-Glutamate [extracellular] + H+ [extracellular] ⇌ H+ [cyrosol] + L-Glutamate [cyrosol]

265. aminopeptidase
   H2O + gly-glu-L ⇌ Glycine + L-Glutamate  (cyrosol)

266. 4-Hydroxy-L-glutamate:2-oxoglutarate aminotransferase, EC 2.6.1.1
   2-Oxoglutarate + 4-Hydroxy-L-glutamate ⇌ L-Glutamate + 4-Hydroxy-2-oxoglutarate  (cyrosol)

267. 10-Formyltetrahydrofolate:L-glutamate ligase (ADP-forming), EC 6.3.2.12
   ATP + L-Glutamate + 10-Formyltetrahydrofolate → H+ + ADP + Phosphate + 10-Formyl-THF-L-glutamate  (cyrosol)

268. aminopeptidase, EC 3.4.13.18
   H2O + gly-asp-L ⇌ Glycine + L-Aspartate  (cyrosol)

269. Gly-Cys aminopeptidase, EC 3.4.11.2
   H2O + Gly-Cys ⇌ Glycine + L-Cysteine  (cyrosol)

270. aminopeptidase
   H2O + gly-asn-L ⇌ Glycine + L-Asparagine  (cyrosol)

271. Gly-Leu aminopeptidase, EC 3.4.11.2
   H2O + Gly-Leu ⇌ Glycine + L-Leucine  (cyrosol)

272. aminopeptidase, EC 3.4.13.18
   H2O + L-alanylglycine ⇌ Glycine + L-Alanine  (cyrosol)

273. aminopeptidase, EC 3.4.13.18
   H2O + Gly-Gln ⇌ Glycine + L-Glutamine  (cyrosol)

274. Gly-Phe aminopeptidase, EC 3.4.11.2
   H2O + Gly-Phe ⇌ Glycine + L-Phenylalanine  (cyrosol)

275. Gly-Try aminopeptidase, EC 3.4.11.2
   H2O + Gly-Tyr ⇌ Glycine + L-Tyrosine  (cyrosol)

276. aminopeptidase, EC 3.4.13.18
   H2O + Gly-Met ⇌ Glycine + L-Methionine  (cyrosol)

277. thiazole phosphate synthesis
   ATP + 1-deoxy-D-xylulose5-phosphate + L-Cysteine + L-Tyrosine → PPi + CO2 + H2O + L-Alanine + 4-Hydroxy-benzylalcohol + AMP + 4-Methyl-5--2-phosphoethyl-thiazole  (cyrosol)

278. aminopeptidase, EC 3.4.13.18
   H2O + ala-L-asp-L ⇌ L-Alanine + L-Aspartate  (cyrosol)

279. aminopeptidase, EC 3.4.13.18
   H2O + Ala-His ⇌ L-Alanine + L-Histidine  (cyrosol)

280. aminopeptidase, EC 3.4.13.18
   H2O + Ala-Gln ⇌ L-Alanine + L-Glutamine  (cyrosol)

281. rxn05144
   Glyceraldehyde3-phosphate + L-Glutamine + D-Ribulose5-phosphate → 2 H+ + 3 H2O + Phosphate + Pyridoxal phosphate + L-Glutamate  (cyrosol)
   Genes: unknown gene

282. 4-hydroxy-benzyl-alcohol dehydrogenase
   NAD + 4-Hydroxy-benzylalcohol → H+ + NADH + p-Hydroxybenzaldehyde  (cyrosol)
   Genes: unknown gene

283. L-Valine-ABC transport, EC 3.6.3.22
   ATP [cyrosol] + H2O [cyrosol] + L-Valine [extracellular] → H+ [cyrosol] + ADP [cyrosol] + Phosphate [cyrosol] + L-Valine [cyrosol]

284. Dipeptide transport via ABC system (ala-leu), EC 3.6.3.23
   ATP [cyrosol] + H2O [cyrosol] + Ala-Leu [extracellular] → H+ [cyrosol] + ADP [cyrosol] + Phosphate [cyrosol] + Ala-Leu [cyrosol]

285. aminopeptidase, EC 3.4.13.18
   H2O + Ala-Leu → L-Alanine + L-Leucine  (cyrosol)

286. Deoxyribose transport via ABC system, EC 3.6.3.17
   ATP [cyrosol] + H2O [cyrosol] + Thyminose [extracellular] → H+ [cyrosol] + ADP [cyrosol] + Phosphate [cyrosol] + Thyminose [cyrosol]

287. Gly-Cys ABC transporters, EC 3.A.1.5.-
   ATP [cyrosol] + H2O [cyrosol] + Gly-Cys [extracellular] → ADP [cyrosol] + Phosphate [cyrosol] + Gly-Cys [cyrosol]

288. L-methionine R-oxide transport via ABC system
   ATP [cyrosol] + H2O [cyrosol] + L-methionine R-oxide [extracellular] → H+ [cyrosol] + ADP [cyrosol] + Phosphate [cyrosol] + L-methionine R-oxide [cyrosol]

289. aldehyde dehydrogenase (glyoxylate, NAD)
   H2O + NAD + Glyoxalate ⇌ 2 H+ + NADH + Oxalate  (cyrosol)

290. Vitamin ABC transport
   ATP [cyrosol] + H2O [cyrosol] + Vitamin B12 [extracellular] → H+ [cyrosol] + ADP [cyrosol] + Phosphate [cyrosol] + Vitamin B12 [cyrosol]

291. methanesulfonate transport via ABC system
   ATP [cyrosol] + H2O [cyrosol] + methanesulfonate [extracellular] → H+ [cyrosol] + ADP [cyrosol] + Phosphate [cyrosol] + methanesulfonate [cyrosol]